One subsystem of CS_bin_22_pep (JianfengLiu1/Biohydrogen_GEMs_iMeta), a genome-scale metabolic model of an organism or community that the file does not name: 4 reactions and 1 gene.
The model file names no subsystems; reactions are grouped by the subsystem or pathway that their identifiers have in BiGG, VMH, KEGG or MetaCyc, so a group may be only a fragment of its pathway.

reaction | equation | compartment | EC | gene rule | PMID
Acyl-CoA dehydrogenase (butanoyl-CoA) | Crotonoyl-CoA + H+ + NADH => Butanoyl-CoA + NAD+ | cytosol | 1.3.1.44, 1.3.1.9, 1.3.99.2 | CS_bin_22_GM000012 | -
Acyl-CoA dehydrogenase (hexanoyl-CoA) | H+ + Trans-Hex-2-enoyl-CoA + NADH <=> Hexanoyl-CoA (n-C6:0CoA) + NAD+ | cytosol | 1.3.1.44 | CS_bin_22_GM000012 | -
Acyl-CoA dehydrogenase (octanoyl-CoA) | NAD+ + Octanoyl-CoA (n-C8:0CoA) <=> H+ + NADH + Trans-Oct-2-enoyl-CoA | cytosol | 1.3.99.3 | CS_bin_22_GM000012 | -
Acyl-CoA dehydrogenase (tetradecanoyl-CoA) | NAD+ + Tetradecanoyl-CoA (n-C14:0CoA) <=> H+ + NADH + Trans-Tetradec-2-enoyl-CoA | cytosol | 1.3.99.3 | CS_bin_22_GM000012 | -

Subsystem: Fatty Acid Degradation